Model Exported from COBRA Toolbox (emilpaulitz/PCM): Lysine biosynthesis
Organism: an organism or community that the file does not name
26 reactions and 8 genes.

1. ATP:L-aspartate 4-phosphotransferase (R00480_EXP_1), EC 2.7.2.4
   Adenosine 5-triphosphate + Aspartate + 69.1767 prot_G00388 => Adenosine 5-diphosphate + Aspartyl-4-phosphate  (chloroplast)
   Genes: ATSah_0_1G37900

2. L-Aspartate-4-semialdehyde:NADP+ oxidoreductase (phosphorylating) (reversible) (R02291_REV), EC 1.2.1.11
   NADPH + H+, proton + Aspartyl-4-phosphate + 0.447002 prot_standard => NADP+ + Orthophosphate + Aspartate 4-semialdehyde  (chloroplast)

3. L-Homoserine:NAD+ oxidoreductase (reversible) (R01773_REV_EXP_1), EC 1.1.1.3
   NADH + H+, proton + Aspartate 4-semialdehyde + 0.155842 prot_G00388 => Homoserine + NAD+  (chloroplast)
   Genes: ATSah_0_1G37900

4. L-Homoserine:NAD+ oxidoreductase (R01773_EXP_1), EC 1.1.1.3
   Homoserine + NAD+ + 0.155842 prot_G00388 => NADH + H+, proton + Aspartate 4-semialdehyde  (chloroplast)
   Genes: ATSah_0_1G37900

5. L-Homoserine:NAD+ oxidoreductase (reversible) (R01773_REV_EXP_2), EC 1.1.1.3
   NADH + H+, proton + Aspartate 4-semialdehyde + 0.1574 prot_G01160 => Homoserine + NAD+  (chloroplast)
   Genes: ATSah_0_4G27750

6. L-Homoserine:NAD+ oxidoreductase (R01773_EXP_2), EC 1.1.1.3
   Homoserine + NAD+ + 0.1574 prot_G01160 => NADH + H+, proton + Aspartate 4-semialdehyde  (chloroplast)
   Genes: ATSah_0_4G27750

7. L-homoserine:NADP+ oxidoreductase (reversible) (R01775_REV_EXP_1), EC 1.1.1.3
   NADPH + H+, proton + Aspartate 4-semialdehyde + 0.155842 prot_G00388 => NADP+ + Homoserine  (chloroplast)
   Genes: ATSah_0_1G37900

8. L-homoserine:NADP+ oxidoreductase (R01775_EXP_1), EC 1.1.1.3
   NADP+ + Homoserine + 0.155842 prot_G00388 => NADPH + H+, proton + Aspartate 4-semialdehyde  (chloroplast)
   Genes: ATSah_0_1G37900

9. L-homoserine:NADP+ oxidoreductase (reversible) (R01775_REV_EXP_2), EC 1.1.1.3
   NADPH + H+, proton + Aspartate 4-semialdehyde + 0.1574 prot_G01160 => NADP+ + Homoserine  (chloroplast)
   Genes: ATSah_0_4G27750

10. L-homoserine:NADP+ oxidoreductase (R01775_EXP_2), EC 1.1.1.3
   NADP+ + Homoserine + 0.1574 prot_G01160 => NADPH + H+, proton + Aspartate 4-semialdehyde  (chloroplast)
   Genes: ATSah_0_4G27750

11. 2,3,4,5-tetrahydrodipicolinate:NAD+ 4-oxidoreductase (reversible) (R04198_REV_EXP_1), EC 1.17.1.8
   NADH + H+, proton + (2S,4S)-4-Hydroxy-2,3,4,5-tetrahydrodipicolinate + 0.412857 prot_G00454 => H2O, water + 2,3,4,5-Tetrahydrodipicolinate + NAD+  (chloroplast)
   Genes: ATSah_0_2G44230

12. 2,3,4,5-tetrahydrodipicolinate:NAD+ 4-oxidoreductase (R04198_EXP_1), EC 1.17.1.8
   H2O, water + 2,3,4,5-Tetrahydrodipicolinate + NAD+ + 0.412857 prot_G00454 => NADH + H+, proton + (2S,4S)-4-Hydroxy-2,3,4,5-tetrahydrodipicolinate  (chloroplast)
   Genes: ATSah_0_2G44230

13. 2,3,4,5-tetrahydrodipicolinate:NAD+ 4-oxidoreductase (reversible) (R04198_REV_EXP_2), EC 1.17.1.8
   NADH + H+, proton + (2S,4S)-4-Hydroxy-2,3,4,5-tetrahydrodipicolinate + 0.418386 prot_G00792 => H2O, water + 2,3,4,5-Tetrahydrodipicolinate + NAD+  (chloroplast)
   Genes: ATSah_0_3G54810

14. 2,3,4,5-tetrahydrodipicolinate:NAD+ 4-oxidoreductase (R04198_EXP_2), EC 1.17.1.8
   H2O, water + 2,3,4,5-Tetrahydrodipicolinate + NAD+ + 0.418386 prot_G00792 => NADH + H+, proton + (2S,4S)-4-Hydroxy-2,3,4,5-tetrahydrodipicolinate  (chloroplast)
   Genes: ATSah_0_3G54810

15. 2,3,4,5-tetrahydrodipicolinate:NADP+ 4-oxidoreductase (reversible) (R04199_REV_EXP_1), EC 1.17.1.8
   NADPH + H+, proton + (2S,4S)-4-Hydroxy-2,3,4,5-tetrahydrodipicolinate + 0.412857 prot_G00454 => H2O, water + NADP+ + 2,3,4,5-Tetrahydrodipicolinate  (chloroplast)
   Genes: ATSah_0_2G44230

16. 2,3,4,5-tetrahydrodipicolinate:NADP+ 4-oxidoreductase (R04199_EXP_1), EC 1.17.1.8
   H2O, water + NADP+ + 2,3,4,5-Tetrahydrodipicolinate + 0.412857 prot_G00454 => NADPH + H+, proton + (2S,4S)-4-Hydroxy-2,3,4,5-tetrahydrodipicolinate  (chloroplast)
   Genes: ATSah_0_2G44230

17. 2,3,4,5-tetrahydrodipicolinate:NADP+ 4-oxidoreductase (reversible) (R04199_REV_EXP_2), EC 1.17.1.8
   NADPH + H+, proton + (2S,4S)-4-Hydroxy-2,3,4,5-tetrahydrodipicolinate + 0.418386 prot_G00792 => H2O, water + NADP+ + 2,3,4,5-Tetrahydrodipicolinate  (chloroplast)
   Genes: ATSah_0_3G54810

18. 2,3,4,5-tetrahydrodipicolinate:NADP+ 4-oxidoreductase (R04199_EXP_2), EC 1.17.1.8
   H2O, water + NADP+ + 2,3,4,5-Tetrahydrodipicolinate + 0.418386 prot_G00792 => NADPH + H+, proton + (2S,4S)-4-Hydroxy-2,3,4,5-tetrahydrodipicolinate  (chloroplast)
   Genes: ATSah_0_3G54810

19. LL-2,6-diaminoheptanedioate:2-oxoglutarate aminotransferase (reversible) (R07613_REV), EC 2.6.1.83
   H2O, water + Glutamate + H+, proton + 2,3,4,5-Tetrahydrodipicolinate + 0.614693 prot_G01147 => alpha-Ketoglutarate, 2-Oxoglutarate + Diaminopimelate  (chloroplast)
   Genes: ATSah_0_4G41980

20. LL-2,6-diaminoheptanedioate:2-oxoglutarate aminotransferase (R07613), EC 2.6.1.83
   alpha-Ketoglutarate, 2-Oxoglutarate + Diaminopimelate + 0.614693 prot_G01147 => H2O, water + Glutamate + H+, proton + 2,3,4,5-Tetrahydrodipicolinate  (chloroplast)
   Genes: ATSah_0_4G41980

21. LL-2,6-Diaminoheptanedioate 2-epimerase (R02735), EC 5.1.1.7
   Diaminopimelate + 0.0703646 prot_G00740 => meso-Diaminopimelate  (chloroplast)
   Genes: ATSah_0_3G48870

22. LL-2,6-Diaminoheptanedioate 2-epimerase (reversible) (R02735_REV), EC 5.1.1.7
   meso-Diaminopimelate + 0.0703646 prot_G00740 => Diaminopimelate  (chloroplast)
   Genes: ATSah_0_3G48870

23. L-Aspartate-4-semialdehyde:NADP+ oxidoreductase (phosphorylating) (R02291), EC 1.2.1.11
   NADP+ + Orthophosphate + Aspartate 4-semialdehyde + 0.447002 prot_standard => NADPH + H+, proton + Aspartyl-4-phosphate  (chloroplast)

24. ATP:L-aspartate 4-phosphotransferase (R00480_EXP_2), EC 2.7.2.4
   Adenosine 5-triphosphate + Aspartate + 42.631 prot_G00716 => Adenosine 5-diphosphate + Aspartyl-4-phosphate  (chloroplast)
   Genes: ATSah_0_3G11090

25. ATP:L-aspartate 4-phosphotransferase (R00480_EXP_3), EC 2.7.2.4
   Adenosine 5-triphosphate + Aspartate + 69.8682 prot_G01160 => Adenosine 5-diphosphate + Aspartyl-4-phosphate  (chloroplast)
   Genes: ATSah_0_4G27750

26. ATP:L-aspartate 4-phosphotransferase (R00480_EXP_4), EC 2.7.2.4
   Adenosine 5-triphosphate + Aspartate + 43.3834 prot_G01465 => Adenosine 5-diphosphate + Aspartyl-4-phosphate  (chloroplast)
   Genes: ATSah_0_5G21110

Genes: ATSah_0_1G37900, ATSah_0_3G11090, ATSah_0_4G27750, ATSah_0_5G21110, ATSah_0_3G48870, ATSah_0_2G44230, ATSah_0_3G54810, ATSah_0_4G41980